Cardiolipin Biosynthesis CL(i-12:0/a-21:0/i-14:0/18:2(9Z,11Z)) (SMP0050557, PW051465)

Organism: Homo sapiens
Category: Disease

Summary
Cardiolipin (CL) is an important component of the inner mitochondrial membrane where it constitutes about 20% of the total lipid composition. It is essential for the optimal function of numerous enzymes that are involved in mitochondrial energy metabolism. (Wikipedia) Cardiolipin biosynthesis occurs mainly in the mitochondria, but there also exists an alternative synthesis route for CDP-diacylglycerol that takes place in the endoplasmic reticulum. This second route may supplement this pathway. All membrane-localized enzymes are coloured dark green in the image. First, dihydroxyacetone phosphate (or glycerone phosphate) from glycolysis is used by the cytosolic enzyme glycerol-3-phosphate dehydrogenase [NAD(+)] to synthesize sn-glycerol 3-phosphate. Second, the mitochondrial outer membrane enzyme glycerol-3-phosphate acyltransferase esterifies an acyl-group to the sn-1 position of sn-glycerol 3-phosphate to form 1-acyl-sn-glycerol 3-phosphate (lysophosphatidic acid or LPA). Third, the enzyme 1-acyl-sn-glycerol-3-phosphate acyltransferase converts LPA into phosphatidic acid (PA or 1,2-diacyl-sn-glycerol 3-phosphate) by esterifying an acyl-group to the sn-2 position of the glycerol backbone. PA is then transferred to the inner mitochondrial membrane to continue cardiolipin synthesis. Fourth, magnesium-dependent phosphatidate cytidylyltransferase catalyzes the conversion of PA into CDP-diacylglycerol. Fifth, CDP-diacylglycerol--glycerol-3-phosphate 3-phosphatidyltransferase synthesizes phosphatidylglycerophosphate (PGP). Sixth, phosphatidylglycerophosphatase and protein-tyrosine phosphatase dephosphorylates PGP to form phosphatidylglycerol (PG). Last, cardiolipin synthase catalyzes the synthesis of cardiolipin by transferring a phosphatidyl group from a second CDP-diacylglycerol to PG. It requires a divalent metal cation cofactor. Newly synthesized cardiolipins undergo remodeling, a process carried out by the enzyme tafazzin. A mutated tafazzin gene disrupts this post-synthetic remodeling and causes Barth syndrome (BTHS), an X-linked human disease (PMID: 16973164). BTHS patients seem to lack acyl specificity and consequently, many potential cardiolipin species can exist (PMID: 16226238).

Steps
1. NADH + Dihydroxyacetone phosphate + Hydrogen Ion => NAD + Glycerol 3-phosphate; catalysed by Glycerol-3-phosphate dehydrogenase [NAD(+)], cytoplasmic (GPD1)
2. Isododecanoyl-CoA + Glycerol 3-phosphate => Coenzyme A + LPA(i-12:0/0:0); catalysed by Glycerol-3-phosphate acyltransferase 1, mitochondrial (GPAM)
3. LPA(i-12:0/0:0) + Anteisoheneicosanoyl-CoA => Coenzyme A + PA(i-12:0/a-21:0); catalysed by 1-acyl-sn-glycerol-3-phosphate acyltransferase epsilon (AGPAT5)
4. Cytidine triphosphate + PA(i-12:0/a-21:0) => CDP-DG(i-12:0/a-21:0) + Pyrophosphate; catalysed by Phosphatidate cytidylyltransferase 2 (CDS2); EC 2.7.7.41
5. CDP-DG(i-12:0/a-21:0) + Glycerol 3-phosphate => Cytidine monophosphate + PGP(i-12:0/a-21:0); catalysed by CDP-diacylglycerol--glycerol-3-phosphate 3-phosphatidyltransferase, mitochondrial (PGS1); EC 2.7.8.5
6. Water + PGP(i-12:0/a-21:0) => Phosphate + PG(i-12:0/a-21:0); catalysed by Phosphatidylglycerophosphatase and protein-tyrosine phosphatase 1 (PTPMT1)
7. CDP-DG(i-14:0/18:2(9Z,11Z)) + PG(i-12:0/a-21:0) => Cytidine monophosphate + CL(i-12:0/a-21:0/i-14:0/18:2(9Z,11Z)); catalysed by Cardiolipin synthase (CRLS1)

Linked pathways
Glycolysis via Dihydroxyacetone phosphate

Proteins
Phosphatidate cytidylyltransferase 2 (CDS2, O95674); Cardiolipin synthase (CRLS1, Q9UJA2); CDP-diacylglycerol--glycerol-3-phosphate 3-phosphatidyltransferase, mitochondrial (PGS1, Q32NB8); Glycerol-3-phosphate acyltransferase 1, mitochondrial (GPAM, Q9HCL2); Glycerol-3-phosphate dehydrogenase [NAD(+)], cytoplasmic (GPD1, P21695); Phosphatidylglycerophosphatase and protein-tyrosine phosphatase 1 (PTPMT1, Q8WUK0); 1-acyl-sn-glycerol-3-phosphate acyltransferase epsilon (AGPAT5, Q9NUQ2)

Metabolites
Anteisoheneicosanoyl-CoA; CDP-DG(i-12:0/a-21:0); CDP-DG(i-14:0/18:2(9Z,11Z)); CL(i-12:0/a-21:0/i-14:0/18:2(9Z,11Z)); Coenzyme A; Cytidine monophosphate; Cytidine triphosphate; Dihydroxyacetone phosphate; Glycerol 3-phosphate; Hydrogen Ion; Isododecanoyl-CoA; LPA(i-12:0/0:0); NAD; NADH; PA(i-12:0/a-21:0); PG(i-12:0/a-21:0); PGP(i-12:0/a-21:0); Phosphate; Pyrophosphate; Water

References
PMID 16678169, PMID 21173190, PMID 22409430, PMID 18238778, PMID 16460752, PMID 24549054, PMID 7772607, PMID 14702039, PMID 17974005